One subsystem of Acidaminococcus fermentans DSM 20731 (complicatedZ/CGP), a genome-scale metabolic model of Acidaminococcus fermentans DSM 20731: 20 reactions and 11 genes.
The model file names no subsystems; reactions are grouped by the subsystem or pathway that their identifiers have in BiGG, VMH, KEGG or MetaCyc, so a group may be only a fragment of its pathway.

reaction | equation | compartment | EC | gene rule | PMID
Biotinidase (Biotin) | Biocytin + H2O -> Biotin + L-lysine | cytosol | 3.5.1.12 | g.2555.peg.1984 | -
Biotin-[Acetyl Coenzyme A-Carboxylase] Ligase | ATP + Biotin + H+ -> Biotinyl-5-AMP + Diphosphate | cytosol | 6.2.1.11, 6.3.4.10, 6.3.4.11, 6.3.4.15, 6.3.4.9 | WP_003734839.1 or WP_003734840.1 | -
biotin-[acetyl-CoA-carboxylase] ligase, irreversible | Biotinyl-5-AMP + Diphosphate -> ATP + Biotin + H+ | cytosol | 6.2.1.11, 6.3.4.9, 6.3.4.10, 6.3.4.11, 6.3.4.15 | g.210980.CDS.1386 | -
Holocarboxylase Synthestase (Biotin Protein Ligase) | Apocarboxylase (Lys residue) + Biotinyl-5-AMP -> AMP + Holocarboxylase (biotin covalent bound to Lys residue of apoC) + H+ | cytosol | - | BQ2674_RS05055 | -
biotin-carboxyl-carrier-protein:carbon-dioxide ligase (ADP-forming) | Holocarboxylase (biotin covalent bound to Lys residue of apoC) + ATP + Bicarbonate -> ADP + Carboxybiotin-carboxyl-carrier protein + H+ + phosphate | cytosol | - | unknown gene and g.2555.peg.399 and unknown genes | -
Malonyl-CoA condensation catalyzed by FabH | H+ + Malonyl-[acyl-carrier protein] + Malonyl-CoA methyl ester -> 3-ketoglutaryl-ACP methyl ester + CO2 + CoA | cytosol | - | - | -
3-ketoacyl-ACP-reductase (FabG) | 3-ketoglutaryl-ACP methyl ester + H+ + NADPH -> 3-hydroxyglutaryl-ACP methyl ester + NADP+ | cytosol | - | - | -
3-hydroxyacyl-ACP-dehydratase (FabZ) | 3-hydroxyglutaryl-ACP methyl ester -> Enoylglutaryl-ACP methyl ester + H2O | cytosol | - | - | -
Enoyl-ACP-reductase (FabI) | Enoylglutaryl-ACP methyl ester + H+ + NADPH -> Glutaryl-ACP methyl ester + NADP+ | cytosol | - | - | -
Glutaryl-ACP condensation catalyzed by FabB or FabF | Glutaryl-ACP methyl ester + H+ + Malonyl-[acyl-carrier protein] -> 3-ketopimeloyl-ACP methyl ester + acyl carrier protein + CO2 | cytosol | - | - | -
3-ketoacyl-ACP-reductase (FabG) | 3-ketopimeloyl-ACP methyl ester + H+ + NADPH -> 3-hydroxypimeloyl-ACP methyl ester + NADP+ | cytosol | - | - | -
3-hydroxyacyl-ACP-dehydratase (FabZ) | 3-hydroxypimeloyl-ACP methyl ester -> Enoylpimeloyl-ACP methyl ester + H2O | cytosol | - | - | -
Enoyl-ACP-reductase (FabI) | Enoylpimeloyl-ACP methyl ester + H+ + NADPH -> NADP+ + Pimeloyl-ACP methyl ester | cytosol | - | - | -
Cleavage of ester from pimeloyl-ACP methyl ester (BioH) | H2O + Pimeloyl-ACP methyl ester -> H+ + methanol + Pimeloyl-ACP | cytosol | 3.1.1.85 | 575584.3.1280_5.peg or 575584.3.3137_4.peg | -
Biotin synthase | S-Adenosyl-L-methionine + Dethiobiotin + Sulfur -> Biotin + 5-Deoxyadenosine + H+ + L-methionine | cytosol | 2.8.1.6 | 591001.3.1520.peg | -
dethiobiotin synthase | ATP + CO2 + 7,8-Diaminononanoate -> ADP + Dethiobiotin + 3 H+ + phosphate | cytosol | 6.3.3.3 | 591001.3.59.peg | -
adenosylmethionine-8-amino-7-oxononanoate transaminase | 8-Amino-7-oxononanoate + S-Adenosyl-L-methionine -> S-Adenosyl-4-methylthio-2-oxobutanoate + 7,8-Diaminononanoate | cytosol | 2.6.1.62 | 591001.3.60.peg | -
adenosylmethionine-8-amino-7-oxononanoate transaminase | S-Adenosyl-4-methylthio-2-oxobutanoate + 7,8-Diaminononanoate -> 8-Amino-7-oxononanoate + S-Adenosyl-L-methionine | cytosol | 2.6.1.62 | 591001.3.60.peg | -
8-amino-7-oxononanoate synthase | 8-Amino-7-oxononanoate + CO2 + CoA -> L-alanine + H+ + Pimeloyl-CoA | cytosol | 2.3.1.47 | - | -
8-amino-7-oxononanoate synthase | L-alanine + H+ + Pimeloyl-CoA -> 8-Amino-7-oxononanoate + CO2 + CoA | cytosol | 2.3.1.47 | - | -

Genes: g.2555.peg.399, g.2555.peg.1984, 591001.3.1520.peg, 591001.3.59.peg, 575584.3.1280_5.peg, 575584.3.3137_4.peg, g.210980.CDS.1386, BQ2674_RS05055, WP_003734839.1, WP_003734840.1, 591001.3.60.peg

Subsystem: Biotin metabolism